Pathway: Fatty acid metabolism - Rhinichthys klamathensis goyatoka (western speckled dace) (part 1 of 2)
KEGG pathway rkg01212
Organism: Rhinichthys klamathensis goyatoka (western speckled dace) (Eukaryotes > Animals > Fishes > Cypriniformes)
The steps and any description are KEGG's general ones. This genome's genes are matched to them by orthology.
Class: Pathway map

Fatty acid biosynthesis, elongation (module M00083, complete in this genome):
(1) Acetyl-[acyl-carrier protein] + Malonyl-[acyl-carrier protein] => Acetoacetyl-[acp]. Acetyl-[acyl-carrier protein] + Malonyl-[acyl-carrier protein] <=> Acetoacetyl-[acp] + CO2 + Acyl-carrier protein (R04355, EC 2.3.1.179, 2.3.1.85). Catalysed by fatty acid synthase, animal type: fasn (130105432); 3-oxoacyl-[acyl-carrier-protein] synthase II: oxsm (130078539).
(2) Acetoacetyl-[acp] => (3R)-3-Hydroxybutanoyl-[acyl-carrier protein]. (3R)-3-Hydroxybutanoyl-[acyl-carrier protein] + NADP+ <=> Acetoacetyl-[acp] + NADPH + H+ (R04533, EC 2.3.1.85, 1.1.1.-). Catalysed by fatty acid synthase, animal type: fasn; carbonyl reductase 4 / 3-oxoacyl-[acyl-carrier protein] reductase beta subunit: cbr4 (130091768).
(3) (3R)-3-Hydroxybutanoyl-[acyl-carrier protein] => But-2-enoyl-[acyl-carrier protein]. (3R)-3-Hydroxybutanoyl-[acyl-carrier protein] <=> But-2-enoyl-[acyl-carrier protein] + H2O (R04428, EC 2.3.1.85, 4.2.1.-). Catalysed by fatty acid synthase, animal type: fasn; 3-hydroxyacyl-thioester dehydratase, animal type: 130077327.
(4) But-2-enoyl-[acyl-carrier protein] => Butyryl-[acp]. Butyryl-[acp] + NADP+ <=> But-2-enoyl-[acyl-carrier protein] + NADPH + H+ (R04430, EC 2.3.1.85, 1.3.1.-). Catalysed by fatty acid synthase, animal type: fasn; mitochondrial enoyl-[acyl-carrier protein] reductase / trans-2-enoyl-CoA reductase: 130090195, mecr (130096584).
(5) Butyryl-[acp] + Malonyl-[acyl-carrier protein] => 3-Oxohexanoyl-[acp]. Butyryl-[acp] + Malonyl-[acyl-carrier protein] <=> 3-Oxohexanoyl-[acp] + CO2 + Acyl-carrier protein (R04952, EC 2.3.1.179, 2.3.1.85). Catalysed by fatty acid synthase, animal type: fasn; 3-oxoacyl-[acyl-carrier-protein] synthase II: oxsm.
(6) 3-Oxohexanoyl-[acp] => (3R)-3-Hydroxyhexanoyl-[acyl-carrier protein]. (3R)-3-Hydroxyhexanoyl-[acyl-carrier protein] + NADP+ <=> 3-Oxohexanoyl-[acp] + NADPH + H+ (R04953, EC 2.3.1.85, 1.1.1.-). Catalysed by fatty acid synthase, animal type: fasn; carbonyl reductase 4 / 3-oxoacyl-[acyl-carrier protein] reductase beta subunit: cbr4.
(7) (3R)-3-Hydroxyhexanoyl-[acyl-carrier protein] => trans-Hex-2-enoyl-[acp]. (3R)-3-Hydroxyhexanoyl-[acyl-carrier protein] <=> trans-Hex-2-enoyl-[acp] + H2O (R04954, EC 2.3.1.85, 4.2.1.-). Catalysed by fatty acid synthase, animal type: fasn; 3-hydroxyacyl-thioester dehydratase, animal type: 130077327.
(8) trans-Hex-2-enoyl-[acp] => Hexanoyl-[acp]. Hexanoyl-[acp] + NADP+ <=> trans-Hex-2-enoyl-[acp] + NADPH + H+ (R04956, EC 2.3.1.85, 1.3.1.-). Catalysed by fatty acid synthase, animal type: fasn; mitochondrial enoyl-[acyl-carrier protein] reductase / trans-2-enoyl-CoA reductase: 130090195, mecr.
(9) Hexanoyl-[acp] + Malonyl-[acyl-carrier protein] => 3-Oxooctanoyl-[acp]. Hexanoyl-[acp] + Malonyl-[acyl-carrier protein] <=> 3-Oxooctanoyl-[acp] + CO2 + Acyl-carrier protein (R04957, EC 2.3.1.179, 2.3.1.85). Catalysed by fatty acid synthase, animal type: fasn; 3-oxoacyl-[acyl-carrier-protein] synthase II: oxsm.
(10) 3-Oxooctanoyl-[acp] => (3R)-3-Hydroxyoctanoyl-[acyl-carrier protein]. (3R)-3-Hydroxyoctanoyl-[acyl-carrier protein] + NADP+ <=> 3-Oxooctanoyl-[acp] + NADPH + H+ (R04536, EC 2.3.1.85, 1.1.1.-). Catalysed by fatty acid synthase, animal type: fasn; carbonyl reductase 4 / 3-oxoacyl-[acyl-carrier protein] reductase beta subunit: cbr4.
(11) (3R)-3-Hydroxyoctanoyl-[acyl-carrier protein] => trans-Oct-2-enoyl-[acp]. (3R)-3-Hydroxyoctanoyl-[acyl-carrier protein] <=> trans-Oct-2-enoyl-[acp] + H2O (R04537, EC 2.3.1.85, 4.2.1.-). Catalysed by fatty acid synthase, animal type: fasn; 3-hydroxyacyl-thioester dehydratase, animal type: 130077327.
(12) trans-Oct-2-enoyl-[acp] => Octanoyl-[acp]. Octanoyl-[acp] + NADP+ <=> trans-Oct-2-enoyl-[acp] + NADPH + H+ (R04959, EC 2.3.1.85, 1.3.1.-). Catalysed by fatty acid synthase, animal type: fasn; mitochondrial enoyl-[acyl-carrier protein] reductase / trans-2-enoyl-CoA reductase: 130090195, mecr.
(13) Octanoyl-[acp] + Malonyl-[acyl-carrier protein] => 3-Oxodecanoyl-[acp]. Octanoyl-[acp] + Malonyl-[acyl-carrier protein] <=> 3-Oxodecanoyl-[acp] + CO2 + Acyl-carrier protein (R04960, EC 2.3.1.179, 2.3.1.85). Catalysed by fatty acid synthase, animal type: fasn; 3-oxoacyl-[acyl-carrier-protein] synthase II: oxsm.
(14) 3-Oxodecanoyl-[acp] => (3R)-3-Hydroxydecanoyl-[acyl-carrier protein]. (3R)-3-Hydroxydecanoyl-[acyl-carrier protein] + NADP+ <=> 3-Oxodecanoyl-[acp] + NADPH (R04534, EC 2.3.1.85, 1.1.1.-). Catalysed by fatty acid synthase, animal type: fasn; carbonyl reductase 4 / 3-oxoacyl-[acyl-carrier protein] reductase beta subunit: cbr4.
(15) (3R)-3-Hydroxydecanoyl-[acyl-carrier protein] => trans-Dec-2-enoyl-[acp]. (3R)-3-Hydroxydecanoyl-[acyl-carrier protein] <=> trans-Dec-2-enoyl-[acp] + H2O (R04535, EC 2.3.1.85, 4.2.1.-). Catalysed by fatty acid synthase, animal type: fasn; 3-hydroxyacyl-thioester dehydratase, animal type: 130077327.
(16) trans-Dec-2-enoyl-[acp] => Decanoyl-[acp]. Decanoyl-[acp] + NADP+ <=> trans-Dec-2-enoyl-[acp] + NADPH + H+ (R04962, EC 2.3.1.85, 1.3.1.-). Catalysed by fatty acid synthase, animal type: fasn; mitochondrial enoyl-[acyl-carrier protein] reductase / trans-2-enoyl-CoA reductase: 130090195, mecr.
(17) Decanoyl-[acp] + Malonyl-[acyl-carrier protein] => 3-Oxododecanoyl-[acp]. Decanoyl-[acp] + Malonyl-[acyl-carrier protein] <=> 3-Oxododecanoyl-[acp] + CO2 + Acyl-carrier protein (R04963, EC 2.3.1.179, 2.3.1.85). Catalysed by fatty acid synthase, animal type: fasn; 3-oxoacyl-[acyl-carrier-protein] synthase II: oxsm.
(18) 3-Oxododecanoyl-[acp] => (3R)-3-Hydroxydodecanoyl-[acyl-carrier protein]. (3R)-3-Hydroxydodecanoyl-[acyl-carrier protein] + NADP+ <=> 3-Oxododecanoyl-[acp] + NADPH + H+ (R04964, EC 2.3.1.85, 1.1.1.-). Catalysed by fatty acid synthase, animal type: fasn; carbonyl reductase 4 / 3-oxoacyl-[acyl-carrier protein] reductase beta subunit: cbr4.
(19) (3R)-3-Hydroxydodecanoyl-[acyl-carrier protein] => trans-Dodec-2-enoyl-[acp]. (3R)-3-Hydroxydodecanoyl-[acyl-carrier protein] <=> trans-Dodec-2-enoyl-[acp] + H2O (R04965, EC 2.3.1.85, 4.2.1.-). Catalysed by fatty acid synthase, animal type: fasn; 3-hydroxyacyl-thioester dehydratase, animal type: 130077327.
(20) trans-Dodec-2-enoyl-[acp] => Dodecanoyl-[acyl-carrier protein]. Dodecanoyl-[acyl-carrier protein] + NADP+ <=> trans-Dodec-2-enoyl-[acp] + NADPH + H+ (R04725, EC 2.3.1.85, 1.3.1.-). Catalysed by fatty acid synthase, animal type: fasn; mitochondrial enoyl-[acyl-carrier protein] reductase / trans-2-enoyl-CoA reductase: 130090195, mecr.
(21) Dodecanoyl-[acyl-carrier protein] + Malonyl-[acyl-carrier protein] => 3-Oxotetradecanoyl-[acp]. Dodecanoyl-[acyl-carrier protein] + Malonyl-[acyl-carrier protein] <=> 3-Oxotetradecanoyl-[acp] + CO2 + Acyl-carrier protein (R04726, EC 2.3.1.179, 2.3.1.85). Catalysed by fatty acid synthase, animal type: fasn; 3-oxoacyl-[acyl-carrier-protein] synthase II: oxsm.
(22) 3-Oxotetradecanoyl-[acp] => (3R)-3-Hydroxytetradecanoyl-[acyl-carrier protein]. (3R)-3-Hydroxytetradecanoyl-[acyl-carrier protein] + NADP+ <=> 3-Oxotetradecanoyl-[acp] + NADPH + H+ (R04566, EC 2.3.1.85, 1.1.1.-). Catalysed by fatty acid synthase, animal type: fasn; carbonyl reductase 4 / 3-oxoacyl-[acyl-carrier protein] reductase beta subunit: cbr4.
(23) (3R)-3-Hydroxytetradecanoyl-[acyl-carrier protein] => trans-Tetradec-2-enoyl-[acp]. (3R)-3-Hydroxytetradecanoyl-[acyl-carrier protein] <=> trans-Tetradec-2-enoyl-[acp] + H2O (R04568, EC 2.3.1.85, 4.2.1.-). Catalysed by fatty acid synthase, animal type: fasn; 3-hydroxyacyl-thioester dehydratase, animal type: 130077327.
(24) trans-Tetradec-2-enoyl-[acp] => Tetradecanoyl-[acp]. Tetradecanoyl-[acp] + NADP+ <=> trans-Tetradec-2-enoyl-[acp] + NADPH + H+ (R04967, EC 2.3.1.85, 1.3.1.-). Catalysed by fatty acid synthase, animal type: fasn; mitochondrial enoyl-[acyl-carrier protein] reductase / trans-2-enoyl-CoA reductase: 130090195, mecr.
(25) Tetradecanoyl-[acp] + Malonyl-[acyl-carrier protein] => 3-Oxohexadecanoyl-[acp]. Tetradecanoyl-[acp] + Malonyl-[acyl-carrier protein] <=> 3-Oxohexadecanoyl-[acp] + CO2 + Acyl-carrier protein (R04968, EC 2.3.1.179, 2.3.1.85). Catalysed by fatty acid synthase, animal type: fasn; 3-oxoacyl-[acyl-carrier-protein] synthase II: oxsm.
(26) 3-Oxohexadecanoyl-[acp] => (3R)-3-Hydroxypalmitoyl-[acyl-carrier protein]. (3R)-3-Hydroxypalmitoyl-[acyl-carrier protein] + NADP+ <=> 3-Oxohexadecanoyl-[acp] + NADPH + H+ (R04543, EC 2.3.1.85, 1.1.1.-). Catalysed by fatty acid synthase, animal type: fasn; carbonyl reductase 4 / 3-oxoacyl-[acyl-carrier protein] reductase beta subunit: cbr4.
(27) (3R)-3-Hydroxypalmitoyl-[acyl-carrier protein] => trans-Hexadec-2-enoyl-[acp]. (3R)-3-Hydroxypalmitoyl-[acyl-carrier protein] <=> trans-Hexadec-2-enoyl-[acp] + H2O (R04544, EC 2.3.1.85, 4.2.1.-). Catalysed by fatty acid synthase, animal type: fasn; 3-hydroxyacyl-thioester dehydratase, animal type: 130077327.
(28) trans-Hexadec-2-enoyl-[acp] => Hexadecanoyl-[acp]. Hexadecanoyl-[acp] + NADP+ <=> trans-Hexadec-2-enoyl-[acp] + NADPH + H+ (R04970, EC 2.3.1.85, 1.3.1.-). Catalysed by fatty acid synthase, animal type: fasn; mitochondrial enoyl-[acyl-carrier protein] reductase / trans-2-enoyl-CoA reductase: 130090195, mecr.

beta-Oxidation (module M00087, complete in this genome):
(1) Palmitoyl-CoA => trans-Hexadec-2-enoyl-CoA. Palmitoyl-CoA + FAD <=> trans-Hexadec-2-enoyl-CoA + FADH2 (R01279, EC 1.3.3.6, 1.3.8.7, 1.3.8.8, 1.3.8.9). Catalysed by acyl-CoA oxidase: acox1 (130081163), acox3 (130091169); acyl-CoA dehydrogenase: acadm (130076044); long-chain-acyl-CoA dehydrogenase: acadl (130089398); very long chain acyl-CoA dehydrogenase: acadvl (130091451).
(2) trans-Hexadec-2-enoyl-CoA <=> (S)-3-Hydroxyhexadecanoyl-CoA. (S)-3-Hydroxyhexadecanoyl-CoA <=> trans-Hexadec-2-enoyl-CoA + H2O (R04738, EC 4.2.1.17). Catalysed by enoyl-CoA hydratase: echs1 (130089669); enoyl-CoA hydratase / 3-hydroxyacyl-CoA dehydrogenase / 3,2-trans-enoyl-CoA isomerase: ehhadh (130085777); enoyl-CoA hydratase / long-chain 3-hydroxyacyl-CoA dehydrogenase: hadhab (130080259), hadhaa (130103211).
(3) (S)-3-Hydroxyhexadecanoyl-CoA <=> 3-Oxopalmitoyl-CoA. (S)-3-Hydroxyhexadecanoyl-CoA + NAD+ <=> 3-Oxopalmitoyl-CoA + NADH + H+ (R04737, EC 1.1.1.211, 1.1.1.35). Catalysed by 3-hydroxyacyl-CoA dehydrogenase: hadh (130087329); enoyl-CoA hydratase / 3-hydroxyacyl-CoA dehydrogenase / 3,2-trans-enoyl-CoA isomerase: ehhadh; enoyl-CoA hydratase / long-chain 3-hydroxyacyl-CoA dehydrogenase: hadhab, hadhaa.
(4) 3-Oxopalmitoyl-CoA <=> Tetradecanoyl-CoA + Acetyl-CoA. Tetradecanoyl-CoA + Acetyl-CoA <=> CoA + 3-Oxopalmitoyl-CoA (R03991, EC 2.3.1.16). Catalysed by acetyl-CoA acyltransferase: hadhb (130103215); acetyl-CoA acyltransferase 1: acaa1 (130083834).
(5) Tetradecanoyl-CoA => trans-Tetradec-2-enoyl-CoA. Tetradecanoyl-CoA + FAD <=> trans-Tetradec-2-enoyl-CoA + FADH2 (R03990, EC 1.3.3.6, 1.3.8.7, 1.3.8.8, 1.3.8.9). Catalysed by acyl-CoA oxidase: acox1, acox3; acyl-CoA dehydrogenase: acadm; long-chain-acyl-CoA dehydrogenase: acadl; very long chain acyl-CoA dehydrogenase: acadvl.
(6) trans-Tetradec-2-enoyl-CoA <=> (S)-3-Hydroxytetradecanoyl-CoA. (S)-3-Hydroxytetradecanoyl-CoA <=> trans-Tetradec-2-enoyl-CoA + H2O (R04740, EC 4.2.1.17). Catalysed by enoyl-CoA hydratase: echs1; enoyl-CoA hydratase / 3-hydroxyacyl-CoA dehydrogenase / 3,2-trans-enoyl-CoA isomerase: ehhadh; enoyl-CoA hydratase / long-chain 3-hydroxyacyl-CoA dehydrogenase: hadhab, hadhaa.
(7) (S)-3-Hydroxytetradecanoyl-CoA <=> 3-Oxotetradecanoyl-CoA. (S)-3-Hydroxytetradecanoyl-CoA + NAD+ <=> 3-Oxotetradecanoyl-CoA + NADH (R04739, EC 1.1.1.211, 1.1.1.35). Catalysed by 3-hydroxyacyl-CoA dehydrogenase: hadh; enoyl-CoA hydratase / 3-hydroxyacyl-CoA dehydrogenase / 3,2-trans-enoyl-CoA isomerase: ehhadh; enoyl-CoA hydratase / long-chain 3-hydroxyacyl-CoA dehydrogenase: hadhab, hadhaa.
(8) 3-Oxotetradecanoyl-CoA <=> Lauroyl-CoA + Acetyl-CoA. Lauroyl-CoA + Acetyl-CoA <=> CoA + 3-Oxotetradecanoyl-CoA (R03858, EC 2.3.1.16). Catalysed by acetyl-CoA acyltransferase: hadhb; acetyl-CoA acyltransferase 1: acaa1.
(9) Lauroyl-CoA => 2-trans-Dodecenoyl-CoA. Lauroyl-CoA + FAD <=> 2-trans-Dodecenoyl-CoA + FADH2 (R03857, EC 1.3.3.6, 1.3.8.7, 1.3.8.8). Catalysed by acyl-CoA oxidase: acox1, acox3; acyl-CoA dehydrogenase: acadm; long-chain-acyl-CoA dehydrogenase: acadl.
(10) 2-trans-Dodecenoyl-CoA <=> (S)-3-Hydroxydodecanoyl-CoA. (S)-3-Hydroxydodecanoyl-CoA <=> 2-trans-Dodecenoyl-CoA + H2O (R04170, EC 4.2.1.17). Catalysed by enoyl-CoA hydratase: echs1; enoyl-CoA hydratase / 3-hydroxyacyl-CoA dehydrogenase / 3,2-trans-enoyl-CoA isomerase: ehhadh; enoyl-CoA hydratase / long-chain 3-hydroxyacyl-CoA dehydrogenase: hadhab, hadhaa.
(11) (S)-3-Hydroxydodecanoyl-CoA <=> 3-Oxododecanoyl-CoA. (S)-3-Hydroxydodecanoyl-CoA + NAD+ <=> 3-Oxododecanoyl-CoA + NADH + H+ (R04741, EC 1.1.1.211, 1.1.1.35). Catalysed by 3-hydroxyacyl-CoA dehydrogenase: hadh; enoyl-CoA hydratase / 3-hydroxyacyl-CoA dehydrogenase / 3,2-trans-enoyl-CoA isomerase: ehhadh; enoyl-CoA hydratase / long-chain 3-hydroxyacyl-CoA dehydrogenase: hadhab, hadhaa.
(12) 3-Oxododecanoyl-CoA <=> Decanoyl-CoA + Acetyl-CoA. Decanoyl-CoA + Acetyl-CoA <=> CoA + 3-Oxododecanoyl-CoA (R04742, EC 2.3.1.16). Catalysed by acetyl-CoA acyltransferase: hadhb; acetyl-CoA acyltransferase 1: acaa1.
(13) Decanoyl-CoA => trans-Dec-2-enoyl-CoA. Decanoyl-CoA + FAD <=> trans-Dec-2-enoyl-CoA + FADH2 (R04754, EC 1.3.3.6, 1.3.8.7, 1.3.8.8). Catalysed by acyl-CoA oxidase: acox1, acox3; acyl-CoA dehydrogenase: acadm; long-chain-acyl-CoA dehydrogenase: acadl.
(14) trans-Dec-2-enoyl-CoA <=> (S)-Hydroxydecanoyl-CoA. (S)-Hydroxydecanoyl-CoA <=> trans-Dec-2-enoyl-CoA + H2O (R04744, EC 4.2.1.17). Catalysed by enoyl-CoA hydratase: echs1; enoyl-CoA hydratase / 3-hydroxyacyl-CoA dehydrogenase / 3,2-trans-enoyl-CoA isomerase: ehhadh; enoyl-CoA hydratase / long-chain 3-hydroxyacyl-CoA dehydrogenase: hadhab, hadhaa.
(15) (S)-Hydroxydecanoyl-CoA <=> 3-Oxodecanoyl-CoA. (S)-Hydroxydecanoyl-CoA + NAD+ <=> 3-Oxodecanoyl-CoA + NADH + H+ (R04743, EC 1.1.1.211, 1.1.1.35). Catalysed by 3-hydroxyacyl-CoA dehydrogenase: hadh; enoyl-CoA hydratase / 3-hydroxyacyl-CoA dehydrogenase / 3,2-trans-enoyl-CoA isomerase: ehhadh; enoyl-CoA hydratase / long-chain 3-hydroxyacyl-CoA dehydrogenase: hadhab, hadhaa.
(16) 3-Oxodecanoyl-CoA <=> Octanoyl-CoA + Acetyl-CoA. Octanoyl-CoA + Acetyl-CoA <=> CoA + 3-Oxodecanoyl-CoA (R03778, EC 2.3.1.16). Catalysed by acetyl-CoA acyltransferase: hadhb; acetyl-CoA acyltransferase 1: acaa1.
(17) Octanoyl-CoA => trans-Oct-2-enoyl-CoA. Octanoyl-CoA + FAD <=> trans-Oct-2-enoyl-CoA + FADH2 (R03777, EC 1.3.3.6, 1.3.8.7, 1.3.8.8). Catalysed by acyl-CoA oxidase: acox1, acox3; acyl-CoA dehydrogenase: acadm; long-chain-acyl-CoA dehydrogenase: acadl.
(18) trans-Oct-2-enoyl-CoA <=> (S)-3-Hydroxyoctanoyl-CoA. (S)-3-Hydroxyoctanoyl-CoA <=> trans-Oct-2-enoyl-CoA + H2O (R04746, EC 4.2.1.17). Catalysed by enoyl-CoA hydratase: echs1; enoyl-CoA hydratase / 3-hydroxyacyl-CoA dehydrogenase / 3,2-trans-enoyl-CoA isomerase: ehhadh; enoyl-CoA hydratase / long-chain 3-hydroxyacyl-CoA dehydrogenase: hadhab, hadhaa.
(19) (S)-3-Hydroxyoctanoyl-CoA <=> 3-Oxooctanoyl-CoA. (S)-3-Hydroxyoctanoyl-CoA + NAD+ <=> 3-Oxooctanoyl-CoA + NADH + H+ (R04745, EC 1.1.1.211, 1.1.1.35). Catalysed by 3-hydroxyacyl-CoA dehydrogenase: hadh; enoyl-CoA hydratase / 3-hydroxyacyl-CoA dehydrogenase / 3,2-trans-enoyl-CoA isomerase: ehhadh; enoyl-CoA hydratase / long-chain 3-hydroxyacyl-CoA dehydrogenase: hadhab, hadhaa.
(20) 3-Oxooctanoyl-CoA <=> Hexanoyl-CoA + Acetyl-CoA. Hexanoyl-CoA + Acetyl-CoA <=> CoA + 3-Oxooctanoyl-CoA (R04747, EC 2.3.1.16). Catalysed by acetyl-CoA acyltransferase: hadhb; acetyl-CoA acyltransferase 1: acaa1.
(21) Hexanoyl-CoA => trans-Hex-2-enoyl-CoA. Hexanoyl-CoA + FAD <=> trans-Hex-2-enoyl-CoA + FADH2 (R04751, EC 1.3.3.6, 1.3.8.1, 1.3.8.5, 1.3.8.7, 1.3.8.8). Catalysed by acyl-CoA oxidase: acox1, acox3; butyryl-CoA dehydrogenase: acads (130094903); acyl-CoA dehydrogenase: acadm; long-chain-acyl-CoA dehydrogenase: acadl; short-chain 2-methylacyl-CoA dehydrogenase: acadsb (130069713).
(22) trans-Hex-2-enoyl-CoA <=> (S)-Hydroxyhexanoyl-CoA. (S)-Hydroxyhexanoyl-CoA <=> trans-Hex-2-enoyl-CoA + H2O (R04749, EC 4.2.1.17). Catalysed by enoyl-CoA hydratase: echs1; enoyl-CoA hydratase / 3-hydroxyacyl-CoA dehydrogenase / 3,2-trans-enoyl-CoA isomerase: ehhadh; enoyl-CoA hydratase / long-chain 3-hydroxyacyl-CoA dehydrogenase: hadhab, hadhaa.
(23) (S)-Hydroxyhexanoyl-CoA <=> 3-Oxohexanoyl-CoA. (S)-Hydroxyhexanoyl-CoA + NAD+ <=> 3-Oxohexanoyl-CoA + NADH + H+ (R04748, EC 1.1.1.211, 1.1.1.35). Catalysed by 3-hydroxyacyl-CoA dehydrogenase: hadh; enoyl-CoA hydratase / 3-hydroxyacyl-CoA dehydrogenase / 3,2-trans-enoyl-CoA isomerase: ehhadh; enoyl-CoA hydratase / long-chain 3-hydroxyacyl-CoA dehydrogenase: hadhab, hadhaa.
